One subsystem of EMBL GEMs Inquilinus limosus DSM 16000, a genome-scale metabolic model of Inquilinus limosus DSM 16000: 6 reactions and 5 genes.
The model file names no subsystems; reactions are grouped by the subsystem or pathway that their identifiers have in BiGG, VMH, KEGG or MetaCyc, so a group may be only a fragment of its pathway.

- Acetyl-CoA + Decanoyl CoA ⇌ 3-Oxododecanoyl-CoA + CoA in the cytosol. Acetyl CoA C acyltransferase  decanoyl CoA (EC 2.3.1.16), encoded by WP_026874061.1.
- Acetyl-CoA + Dodecanoyl CoA n C120CoA ⇌ 3-Oxotetradecanoyl-CoA + CoA in the cytosol. Acetyl CoA C acyltransferase  dodecanoyl CoA, encoded by WP_026874061.1.
- O2 + 2 2-Methylbutanoyl-CoA → 2 H2O + 2 Trans-2-Methylbut-2-enoyl-CoA in the cytosol. Acyl CoA dehydrogenase  2 methylbutnoyl CoA (EC 1.3.99.2), encoded by WP_026868515.1 or WP_026871910.1.
- NAD+ + Decanoyl CoA ⇌ Trans-Dec-2-enoyl-CoA + H+ + NADH in the cytosol. Acyl CoA dehydrogenase  decanoyl CoA (EC 1.1.1, 1.3.99.3), encoded by WP_026872757.1.
- NAD+ + Dodecanoyl CoA n C120CoA ⇌ H+ + NADH + Trans Dodec 2 enoyl CoA in the cytosol. Acyl CoA dehydrogenase  dodecanoyl CoA, encoded by WP_026872757.1.
- NAD+ + 3-Hydroxy-2-methylpropanoate → H+ + NADH + S Methylmalonate semialdehyde in the cytosol. 3 hydroxyacyl CoA dehydrogenase, encoded by WP_026874060.1.

Genes: WP_026874061.1, WP_026868515.1, WP_026871910.1, WP_026872757.1, WP_026874060.1

Subsystem: Lipids